Path2Models BMID000000142337: Valine, leucine and isoleucine degradation
Organism: Pectobacterium carotovorum subsp. carotovorum PCC21
16 reactions and 12 genes.
The model assigns no subsystems; reactions are grouped by the KEGG pathway of their KEGG reaction, so a group may be only a fragment of its pathway. Arrows are two-way because the pipeline did not curate directions.

- H2O + 3-methylbut-2-enoyl-CoA <-> 3-hydroxyisovaleryl-CoA in the intracellular. 3-Hydroxyisopentyl-CoA hydro-lyase (EC 4.2.1.17), encoded by PCC21_001940 or PCC21_028900.
- H2O + 2-methylbut-2-enoyl-CoA <-> (2S,3S)-3-hydroxy-2-methylbutanoyl-CoA(4-) in the intracellular. (2S,3S)-3-Hydroxy-2-methylbutanoyl-CoA hydro-liase (EC 4.2.1.17), encoded by PCC21_001940 or PCC21_028900.
- H(+) + NADH(2-) + 2-methylacetoacetyl-CoA(4-) <-> (2S,3S)-3-hydroxy-2-methylbutanoyl-CoA(4-) + NAD(+) in the intracellular. (2S,3S)-3-hydroxy-2-methylbutanoyl-CoA:NAD+ oxidoreductase (EC 1.1.1.178, 1.1.1.35), encoded by PCC21_001940 or PCC21_028900.
- H(+) + NADH(2-) + Enzyme N6-(lipoyl)lysine <-> dihydrolipoylprotein + NAD(+) in the intracellular. enzyme N6-(dihydrolipoyl)lysine:NAD+ oxidoreductase (EC 1.8.1.4), encoded by PCC21_035580 or PCC21_012690 or PCC21_012700 or PCC21_035590 or PCC21_035600.
- dihydrolipoylprotein + 2-methylbutanoyl-CoA <-> CoA + [Dihydrolipoyllysine-residue (2-methylpropanoyl)transferase] S-(2-methylbutanoyl)dihydrolipoyllysine in the intracellular. (S)-2-methylbutanoyl-CoA:enzyme N6-(dihydrolipoyl)lysine S-(2-methylbutanoyl)transferase (EC 2.3.1.168), encoded by PCC21_035580.
- H(+) + [Dihydrolipoyllysine-residue (2-methylpropanoyl)transferase] S-(2-methylbutanoyl)dihydrolipoyllysine + Thiamine diphosphate <-> 2-Methyl-1-hydroxybutyl-TPP + Enzyme N6-(lipoyl)lysine in the intracellular. R07604 (EC 1.2.4.4), encoded by PCC21_035580.
- 2 H(+) + (S)-3-methyl-2-oxovalerate + Thiamine diphosphate <-> CO(2) + 2-Methyl-1-hydroxybutyl-TPP in the intracellular. R07603 (EC 1.2.4.4), encoded by PCC21_035580.
- CoA + NAD(+) + (S)-methylmalonate semialdehyde <-> NADH(2-) + CO(2) + propionyl-CoA(4-) in the intracellular. (S)-Methylmalonate semialdehyde:NAD+ oxidoreductase (CoA-propanoylating) (EC 1.2.1.27), encoded by PCC21_013630.
- 3-hydroxy-2-isobutyrate + NAD(+) <-> H(+) + NADH(2-) + (S)-methylmalonate semialdehyde in the intracellular. 3-Hydroxy-2-methylpropanoate:NAD+ oxidoreductase (EC 1.1.1.31, 1.1.1.35), encoded by PCC21_001940 or PCC21_028900.
- H(+) + NADH(2-) + NH4(+) + 4-methyl-2-oxopentanoate <-> L-leucine zwitterion + H2O + NAD(+) in the intracellular. L-leucine:NAD+ oxidoreductase (deaminating) (EC 1.4.1.9), encoded by PCC21_027620 or PCC21_040100.
- 4-methyl-2-oxopentanoate + L-glutamate <-> L-leucine zwitterion + 2-oxoglutarate in the intracellular. L-Leucine:2-oxoglutarate aminotransferase (EC 2.6.1.42, 2.6.1.6, 2.6.1.67), encoded by PCC21_027620 or PCC21_040100.
- 3-methyl-2-oxobutanoate + L-glutamate <-> L-valine zwitterion + 2-oxoglutarate in the intracellular. L-Valine:2-oxoglutarate aminotransferase (EC 2.6.1.42, 2.6.1.6), encoded by PCC21_027620 or PCC21_040100 or PCC21_028420 or PCC21_041380.
- 2-oxoglutarate + L-isoleucine zwitterion <-> (S)-3-methyl-2-oxovalerate + L-glutamate in the intracellular. L-Isoleucine:2-oxoglutarate aminotransferase (EC 2.6.1.42, 2.6.1.67), encoded by PCC21_027620 or PCC21_040100.
- H2O + L-isoleucine zwitterion + dioxygen <-> NH4(+) + hydrogen peroxide + (S)-3-methyl-2-oxovalerate in the intracellular. L-Isoleucine:oxygen oxidoreductase (deaminating) (EC 1.4.3.2), encoded by PCC21_027620 or PCC21_040100.
- H(+) + NADH(2-) + NH4(+) + 3-methyl-2-oxobutanoate <-> L-valine zwitterion + H2O + NAD(+) in the intracellular. L-Valine:NAD+ oxidoreductase(deaminating) (EC 1.4.1.23, 1.4.1.9), encoded by PCC21_027620 or PCC21_028420 or PCC21_040100 or PCC21_041380.
- H2O + methacrylyl-CoA <-> (S)-3-hydroxyisobutyryl-CoA in the intracellular. (S)-3-Hydroxyisobutyryl-CoA hydro-lyase (EC 4.2.1.17), encoded by PCC21_001940 or PCC21_028900.

Genes: PCC21_035580, PCC21_012690, PCC21_012700, PCC21_035590, PCC21_035600, PCC21_001940, PCC21_028900, PCC21_027620, PCC21_040100, PCC21_028420, PCC21_041380, PCC21_013630